Cardiolipin Biosynthesis CL(18:1(9Z)/18:2(9Z,12Z)/20:1(13Z)/22:0) (SMP0081648, PW082664)

Organism: Arabidopsis thaliana
Category: Metabolite Pathway / Metabolic

Summary
Cardiolipin (CL) is an important component of the inner mitochondrial membrane, and it is essential for the optimal function of numerous enzymes that are involved in mitochondrial energy metabolism (Wikipedia). Cardiolipin biosynthesis occurs mainly in the mitochondria. All membrane-localized enzymes are coloured dark green in the image. First, dihydroxyacetone phosphate (or glycerone phosphate) from glycolysis is used by the chloroplastic enzyme glycerol-3-phosphate dehydrogenase [NAD(+)] to synthesize sn-glycerol 3-phosphate. Second, the mitochondrial enzyme glycerol-3-phosphate acyltransferase esterifies an acyl-group to the sn-1 position of sn-glycerol 3-phosphate to form 1-acyl-sn-glycerol 3-phosphate (lysophosphatidic acid or LPA). Third, the enzyme 1-acyl-sn-glycerol-3-phosphate acyltransferase converts LPA into phosphatidic acid (PA or 1,2-diacyl-sn-glycerol 3-phosphate) by esterifying an acyl-group to the sn-2 position of the glycerol backbone. PA is then transferred to the inner mitochondrial membrane to continue cardiolipin synthesis. Fourth, magnesium-dependent phosphatidate cytidylyltransferase catalyzes the conversion of PA into CDP-diacylglycerol. Fifth, CDP-diacylglycerol--glycerol-3-phosphate 3-phosphatidyltransferase synthesizes phosphatidylglycerophosphate (PGP). Sixth, phosphatidylglycerophosphatase and protein-tyrosine phosphatase dephosphorylates PGP to form phosphatidylglycerol (PG). Last, cardiolipin synthase catalyzes the synthesis of cardiolipin by transferring a phosphatidyl group from a second CDP-diacylglycerol to PG. It requires a divalent metal cation cofactor.

Proteins
Cardiolipin synthase (CMP-forming), mitochondrial (CLS, Q93YW7); Phosphatidate cytidylyltransferase 1 (CDS1, O04928); 1-acyl-sn-glycerol-3-phosphate acyltransferase 3 (LPAT3, Q9SYC8); Putative dual specificity protein phosphatase DSP8 (AT2G35680, Q9ZQP1); glycerol-3-phosphate acyltransferase 1 (GPAT1, Q9SHJ5); CDP-diacylglycerol--glycerol-3-phosphate 3-phosphatidyltransferase 1, chloroplastic (PGP1, O80952); Glycerol-3-phosphate dehydrogenase [NAD(+)] 1, chloroplastic (DHAPRD, Q9SCX9)

Metabolites
CDP-DG(18:1(9Z)/18:2(9Z,12Z)); CDP-DG(20:1(13Z)/22:0); CL(18:1(9Z)/18:2(9Z,12Z)/20:1(13Z)/22:0); Coenzyme A; Cytidine monophosphate; Cytidine triphosphate; Dihydroxyacetone phosphate; Glycerol 3-phosphate; Hydrogen Ion; LPA(18:1(9Z)/0:0); Linoleoyl-CoA; NAD; NADH; Oleoyl-CoA; PA(18:1(9Z)/18:2(9Z,12Z)); PG(18:1(9Z)/18:2(9Z,12Z)); PGP(18:1(9Z)/18:2(9Z,12Z)); Phosphate; Pyrophosphate; Water

Reactions and transport
1. NADH + Dihydroxyacetone phosphate + Hydrogen Ion => NAD + Glycerol 3-phosphate; catalyst: Glycerol-3-phosphate dehydrogenase [NAD(+)], chloroplastic (DHAPRD)
2. Oleoyl-CoA + Glycerol 3-phosphate => Coenzyme A + LPA(18:1(9Z)/0:0); catalyst: glycerol-3-phosphate acyltransferase 1 (GPAT1)
3. Linoleoyl-CoA + LPA(18:1(9Z)/0:0) => Coenzyme A + PA(18:1(9Z)/18:2(9Z,12Z)); catalyst: 1-acyl-sn-glycerol-3-phosphate acyltransferase 3 (LPAT3)
4. Transport: PA(18:1(9Z)/18:2(9Z,12Z)) [Mitochondrial Outer Membrane] => PA(18:1(9Z)/18:2(9Z,12Z)) [Mitochondrial Inner Membrane]
5. Cytidine triphosphate + PA(18:1(9Z)/18:2(9Z,12Z)) => CDP-DG(18:1(9Z)/18:2(9Z,12Z)) + Pyrophosphate; catalyst: Phosphatidate cytidylyltransferase 1 (CDS1); EC 2.7.7.41
6. CDP-DG(18:1(9Z)/18:2(9Z,12Z)) + Glycerol 3-phosphate => Cytidine monophosphate + PGP(18:1(9Z)/18:2(9Z,12Z)); catalyst: CDP-diacylglycerol--glycerol-3-phosphate 3-phosphatidyltransferase 1, chloroplastic (PGP1); EC 2.7.8.5
7. Water + PGP(18:1(9Z)/18:2(9Z,12Z)) => PG(18:1(9Z)/18:2(9Z,12Z)) + Phosphate; catalyst: Putative dual specificity protein phosphatase DSP8 (AT2G35680)
8. PG(18:1(9Z)/18:2(9Z,12Z)) + CDP-DG(20:1(13Z)/22:0) => Cytidine monophosphate + CL(18:1(9Z)/18:2(9Z,12Z)/20:1(13Z)/22:0); catalyst: Cardiolipin synthase (CMP-forming), mitochondrial (CLS)

Linked pathways
Glycolysis via Dihydroxyacetone phosphate

References
PMID 22409430, PMID 22303259, PMID 9628582, PMID 27862469, PMID 14593172, PMID 12897259, PMID 11130712, PMID 14993207, PMID 9085581, PMID 12068104, PMID 10617197